One subsystem of Gut microbiome atlas model msp_0289, a genome-scale metabolic model of Fusobacterium varium (metagenomic species pangenome msp_0289): 5 reactions.
The model file names no subsystems; reactions are grouped by the subsystem or pathway that their identifiers have in BiGG, VMH, KEGG or MetaCyc, so a group may be only a fragment of its pathway.

1. 1,2-Dichloroethane halidohydrolase, EC 3.8.1.5
   H2O + Dutch liquid <-> H+ + Cl- + 2-Chloroethanol  (cytosol)

2. trans-1,3-Dichloropropene chlorohydrolase, EC 3.8.1.5
   H2O + trans-1,3-Dichloropropene <-> H+ + Cl- + trans-3-Chloro-2-propene-1-ol  (cytosol)

3. cis-1,3-Dichloropropene chlorohydrolase, EC 3.8.1.5
   H2O + cis-1,3-Dichloropropene <-> H+ + Cl- + cis-3-Chloro-2-propene-1-ol  (cytosol)

4. cis-3-Chloro-2-propene-1-ol:NAD+ oxidoreductase, EC 1.1.1.1
   NAD + cis-3-Chloro-2-propene-1-ol <-> NADH + H+ + cis-3-Chloroallyl aldehyde  (cytosol)

5. trans-3-Chloro-2-propene-1-ol:NAD+ oxidoreductase, EC 1.1.1.1
   NAD + trans-3-Chloro-2-propene-1-ol <-> NADH + H+ + 3-Chloroallyl aldehyde  (cytosol)

Subsystem: Chloroalkane and chloroalkene degradation